SRR9275499.asm1 (Gibbons-Lab/2021_microbiome_course_data): Phosphate and sulfur
Organism: an organism or community that the file does not name
3 reactions.
The model file names no subsystems; reactions are grouped by the subsystem or pathway that their identifiers have in BiGG, VMH, KEGG or MetaCyc, so a group may be only a fragment of its pathway.

- Flavin mononucleotide reduced C17H21N4O9P + Hexanesulfonate + O2 -> FMN C17H19N4O9P + H2O + H+ + Hexanal + Sulfite in the cytosol. FMN dependent monooxygenase  hexanesulfonate, no gene assigned.
- 3 H2O + Hydrogen sulfide + 3 NADP+ <-> 5 H+ + 3 NADPH + Sulfite in the cytosol. Sulfite reductase  NADPH2 (EC 1.8.1.2), no gene assigned.
- Flavin mononucleotide reduced C17H21N4O9P + O2 + Taurine -> Aminoacetaldehyde C2H5NO + FMN C17H19N4O9P + H2O + H+ + Sulfite in the cytosol. FMN dependent monooxygenase  taurine, no gene assigned.